380_genome (pavan-kumar-s/community_modelling): D-sorbitol biosynthesis I
Organism: an organism or community that the file does not name
4 reactions and 1 gene.

reaction | equation | compartment | EC | gene rule | PMID
rxn00558_c0: D-glucose-6-phosphate aldose-ketose-isomerase | D-glucose-6-phosphate ⇌ D-fructose-6-phosphate | cytosol | 5.3.1.9 | NODE_2_126438_125131 | -
rxn02380_c0: beta-D-Glucose 6-phosphate ketol-isomerase | beta-D-Glucose 6-phosphate ⇌ D-fructose-6-phosphate | cytosol | 5.3.1.9 | NODE_2_126438_125131 | -
rxn01977_c0: alpha-D-Glucose 6-phosphate ketol-isomerase | D-glucose-6-phosphate ⇌ beta-D-Glucose 6-phosphate | cytosol | 5.3.1.9 | NODE_2_126438_125131 | -
rxn15364_c0: alpha-D-Glucose 6-phosphate ketol-isomerase | 6-O-phosphonato-alpha-D-glucopyranose ⇌ 6-O-phosphonato-beta-D-fructofuranose | cytosol | 5.3.1.9 | NODE_2_126438_125131 | -